Nicotinate and nicotinamide metabolism in Clostridium acetobutylicum (strain ATCC 824 / DSM 792 / JCM 1419 / LMG 5710 / VKM B-1787)
Subsystem of Path2Models BMID000000141447, a genome-scale metabolic model of Clostridium acetobutylicum (strain ATCC 824 / DSM 792 / JCM 1419 / LMG 5710 / VKM B-1787). It holds 19 reactions and 29 genes.
The model assigns no subsystems; reactions are grouped by the KEGG pathway of their KEGG reaction, so a group may be only a fragment of its pathway. Arrows are two-way because the pipeline did not curate directions.

reaction | equation | compartment | EC | gene rule | PMID
MNXR55085_i: L-aspartate:oxygen oxidoreductase | H(+) + hydrogen peroxide + Iminoaspartate <-> dioxygen + L-aspartate(1-) | intracellular | 1.4.3.16 | CA_C1024 or MetaCyc_GJIH_1071_MONOMER | -
MNXR60407_i: L-aspartate:NADP+ oxidoreductase (deaminating) | H(+) + H(+) + Iminoaspartate + NADPH <-> L-aspartate(1-) + NADP(+) | intracellular | 1.4.1.21 | CA_C1024 | -
MNXR55081_i: L-aspartate:NAD+ oxidoreductase (deaminating) | H(+) + H(+) + NADH(2-) + Iminoaspartate <-> L-aspartate(1-) + NAD(+) | intracellular | 1.4.1.21 | CA_C1024 | -
MNXR33034_i: Deamido-NAD+:L-glutamine amido-ligase (AMP-forming) | H2O + ATP + deamido-NAD(2-) + L-glutamine zwitterion <-> H(+) + diphosphate(3-) + AMP + NAD(+) + L-glutamate | intracellular | 6.3.1.5, 6.3.5.1 | CA_C1050 or CA_C1782 or MetaCyc_GJIH_1097_MONOMER | -
MNXR3745_i: NAD+ phosphohydrolase | H2O + NAD(+) <-> 2 H(+) + AMP + beta-nicotinamide D-ribonucleotide | intracellular | 3.6.1.22, 3.6.1.9, 6.5.1.2 | CA_C0145 or CA_C3396 or MetaCyc_GJIH_394_MONOMER | -
MNXR3827_i: ATP:nicotinamide-nucleotide adenylyltransferase | H(+) + ATP + beta-nicotinamide D-ribonucleotide <-> diphosphate(3-) + NAD(+) | intracellular | 2.7.7.1, 2.7.7.18 | CA_C1262 | -
MNXR3759_i: ATP:NAD+ 2'-phosphotransferase | H(+) + NADP(+) + ADP <-> ATP + NAD(+) | intracellular | 2.7.1.23 | CA_C2075 | -
MNXR3769_i: deamido-NAD+:ammonia ligase (AMP-forming) | H(+) + diphosphate(3-) + AMP + NAD(+) <-> NH4(+) + ATP + deamido-NAD(2-) | intracellular | 6.3.1.5, 6.3.5.1 | CA_C1050 or CA_C1782 or MetaCyc_GJIH_1097_MONOMER or MetaCyc_GJIH_1831_MONOMER | -
MNXR1659_i: Deamino-NAD+ nucleotidohydrolase | H2O + deamido-NAD(2-) <-> 2 H(+) + AMP + nicotinate beta-D-ribonucleotide | intracellular | 3.6.1.22, 3.6.1.9 | CA_C0145 or CA_C3396 | -
MNXR55770_i: Nicotinate-nucleotide:pyrophosphate phosphoribosyltransferase (carboxylating) | 2 H(+) + 5-phosphoribosyl diphosphate + quinolinate(2-) <-> diphosphate(3-) + CO(2) + nicotinate beta-D-ribonucleotide | intracellular | 2.4.2.19 | CA_C1023 or MetaCyc_GJIH_1070_MONOMER | -
MNXR3836_i: ATP:nicotinamide-nucleotide adenylyltransferase | H(+) + nicotinate beta-D-ribonucleotide + ATP <-> diphosphate(3-) + deamido-NAD(2-) | intracellular | 2.7.7.1, 2.7.7.18 | CA_C1262 or MetaCyc_GJIH_1311_MONOMER | -
MNXR55749_i: Nicotinate D-ribonucleotide:diphosphate phosphoribosyltransferase | H(+) + nicotinate + 5-phosphoribosyl diphosphate <-> diphosphate(3-) + nicotinate beta-D-ribonucleotide | intracellular | 2.4.2.11 | CA_C1002 or CA_C1780 or MetaCyc_GJIH_1049_MONOMER or MetaCyc_GJIH_1829_MONOMER | -
MNXR3835_i: Nicotinamide amidohydrolase | H2O + nicotinamide <-> NH4(+) + nicotinate | intracellular | 3.5.1.19 | MetaCyc_GJIH_1575_MONOMER or MetaCyc_GJIH_1678_MONOMER or MetaCyc_GJIH_1827_MONOMER or MetaCyc_GJIH_2905_MONOMER or MetaCyc_GJIH_3175_MONOMER or MetaCyc_GJIH_3447_MONOMER or MetaCyc_GJIH_3562_MONOMER | -
MNXR3856_i: Nicotinate D-ribonucleoside:orthophosphate ribosyltransferase | H(+) + nicotinate + alpha-D-ribose 1-phosphate(2-) <-> beta-D-ribosylnicotinate + phosphate | intracellular | 2.4.2.1 | CA_C2064 | -
MNXR3771_i: NADPH:NAD+ oxidoreductase | NADPH + NAD(+) <-> NADH(2-) + NADP(+) | intracellular | 1.6.1.1, 1.6.1.2 | CA_C2075 | -
MNXR3767_i: NADP+ 2'-phosphohydrolase | H2O + NADP(+) <-> NAD(+) + phosphate | intracellular | 3.1.3.- | - | -
MNXR15016_i: Nicotinamide ribonucleotide phosphohydrolase | H2O + beta-nicotinamide D-ribonucleotide <-> beta-nicotinamide D-riboside + phosphate | intracellular | 3.1.3.5 | MetaCyc_GJIH_2012_MONOMER | -
MNXR4360_i: N-Ribosylnicotinamide:orthophosphate ribosyltransferase | H(+) + nicotinamide + alpha-D-ribose 1-phosphate(2-) <-> beta-nicotinamide D-riboside + phosphate | intracellular | 2.4.2.1 | CA_C2064 | -
MNXR55871_i: glycerone phosphate:iminosuccinate alkyltransferase (cyclizing) | Iminoaspartate + glycerone phosphate <-> 2 H2O + quinolinate(2-) + phosphate | intracellular | 2.5.1.72 | CA_C1025 or MetaCyc_GJIH_1072_MONOMER | -